Pyrimidine catabolism in Pseudomonas oleovorans MOIL14HWK12
Subsystem of AGORA 1.03 Pseudomonas oleovorans MOIL14HWK12, a genome-scale metabolic model of Pseudomonas oleovorans MOIL14HWK12. It holds 16 reactions and 12 genes.

- cytosine + H2O + H+ => Ammonium + uracil in the cytosol. Cytosine Deaminase (EC 3.5.4.1), encoded by g.206609.CDS.2336.
- dCTP + 2 H2O => dUMP + Ammonium + Diphosphate in the cytosol. dCTP aminohydrolase (dUMP-forming), encoded by g.206609.CDS.1287.
- dUMP + H2O => Deoxyuridine + phosphate in the cytosol. 5-Nucleotidase (dUMP) (EC 3.1.3.5, 3.1.3.89), encoded by g.206609.CDS.2554.
- Deoxycytidine + H2O + H+ => Deoxyuridine + Ammonium in the cytosol. Deoxycytidine Deaminase (EC 3.5.4.5), encoded by g.206609.CDS.1287 or g.206609.CDS.4100.
- 5,6-dihydrouracil + H2O => N-carbamoyl-beta-alaninate + H+ in the cytosol. Dihydropyrimidinase (5, 6-Dihydrouracil) (EC 3.5.2.2), encoded by g.206609.CDS.2622.
- N-carbamoyl-beta-alaninate + H2O + 2 H+ => beta-alanine + CO2 + Ammonium in the cytosol. B-Ureidopropionase (EC 3.5.1.6), encoded by g.206609.CDS.707.
- 5,6-dihydrothymine + H2O => 3-Ureidoisobutyrate + H+ in the cytosol. Dihydropyrimidinase (Dihydrothymine) (EC 3.5.2.2), encoded by g.206609.CDS.2622.
- 3-Ureidoisobutyrate + H2O + 2 H+ => D-3-Amino-isobutanoate + CO2 + Ammonium in the cytosol. Beta-Ureidopropionase (D-3-Amino-Isobutanoate Forming), encoded by g.206609.CDS.707.
- dUTP + H2O => dUMP + H+ + Diphosphate in the cytosol. DUTP Diphosphatase (EC 3.6.1.-, 3.6.1.23, 3.6.1.9), encoded by g.206609.CDS.2561 or (g.206609.CDS.1504 or g.206609.CDS.2203).
- 5-Methylcytosine + H2O + H+ => Ammonium + Thymine in the cytosol. 5-Methylcytosine aminohydrolase, encoded by g.206609.CDS.2336.
- phosphate + Thymidine <=> 2-Deoxy-D-ribose 1-phosphate + Thymine in the cytosol. Thymidine Phosphorylase (EC 2.4.2.2, 2.4.2.4), encoded by g.206609.CDS.3343 or g.206609.CDS.1380.
- CMP + H2O => Cytidine + phosphate in the cytosol. 5-Nucleotidase (CMP) (EC 3.1.3.5, 3.1.3.91), no gene assigned.
- Cytidine + H2O + H+ => Ammonium + Uridine in the cytosol. Cytidine Deaminase (EC 3.5.4.5), encoded by g.206609.CDS.1287 or g.206609.CDS.4100.
- dTMP + H2O => phosphate + Thymidine in the cytosol. 5-Nucleotidase (dTMP) (EC 3.1.3.35, 3.1.3.5, 3.1.3.89), no gene assigned.
- H2O + P1,P4-Bis(5-uridyl) tetraphosphate; UppppU <=> 2 H+ + UMP + UTP in the cytosol. P1,P4-Bis(5-nucleosyl)-tetraphosphate nucleotidohydrolase, encoded by g.206609.CDS.3990.
- H2O + UMP => phosphate + Uridine in the cytosol. 5-Nucleotidase (UMP) (EC 3.1.3.5), no gene assigned.

Genes: g.206609.CDS.707, g.206609.CDS.2336, g.206609.CDS.1287, g.206609.CDS.4100, g.206609.CDS.2622, g.206609.CDS.2561, g.206609.CDS.1504, g.206609.CDS.2203, g.206609.CDS.2554, g.206609.CDS.3343, g.206609.CDS.1380, g.206609.CDS.3990